Pentose phosphate pathway in Gardnerella vaginalis
Subsystem of 2702.269 (emmamglass/bacterialvaginosis_interactions), a genome-scale metabolic model of Gardnerella vaginalis. It holds 16 reactions and 21 genes.
The model file names no subsystems; reactions are grouped by the subsystem or pathway that their identifiers have in BiGG, VMH, KEGG or MetaCyc, so a group may be only a fragment of its pathway.
Identifiers like gvg:HMPREF0421_20202 are KEGG genes, often of other species, which seem to stand in for this genome's matching genes.

1. Ribokinase (rxn33469_c), EC 2.7.1.15
   D-Ribose + ATP <-> ribose-5-phosphate + ADP + H+  (cytosol)
   Genes: gvg:HMPREF0421_20202 or mbj:KQ51_01759 or gvg:HMPREF0421_21161 or phau:PH4a_17015

2. 5-phosphoribose pyrophosphorylase (rxn38273_c), EC 2.7.6.1
   ATP + ribose-5-phosphate <-> AMP + H+ + PRPP  (cytosol)
   Genes: gvg:HMPREF0421_20861 or gvg:HMPREF0421_21160

3. 5-phosphoribose isomerase (rxn38284_c), EC 5.3.1.6
   ribose-5-phosphate <-> D-Ribulose5-phosphate  (cytosol)
   Genes: gvg:HMPREF0421_20386

4. Phosphogluconate Dehydrogenase (Decarboxylating) (rxn38009_c), EC 1.1.1.351, 1.1.1.44
   6-Phospho-D-gluconate + NADP <-> D-Ribulose5-phosphate + NADPH + CO2  (cytosol)
   Genes: gvg:HMPREF0421_21329 or snu:SPNA45_01674 or gvg:HMPREF0421_20299

5. Erythrose-4-Phosphate Epimerase (rxn28146_c), EC 5.1.3.1
   D-Ribulose5-phosphate <-> D-Xylulose5-phosphate  (cytosol)
   Genes: gvg:HMPREF0421_20813

6. Transketolase (rxn34273_c), EC 2.2.1.1
   D-Xylulose5-phosphate + alpha-D-Ribose 5-phosphate <-> Glyceraldehyde3-phosphate + Sedoheptulose7-phosphate  (cytosol)
   Genes: gvg:HMPREF0421_20791

7. Transaldolase (rxn33318_c), EC 2.2.1.2
   Sedoheptulose7-phosphate + Glyceraldehyde3-phosphate <-> D-fructose-6-phosphate + D-Erythrose4-phosphate  (cytosol)
   Genes: gvg:HMPREF0421_20790

8. D-Fructose 6-phosphate:D-glyceraldehyde-3-phosphate glycolaldehyde transferase (rxn27536_c), EC 2.2.1.1
   D-Xylulose5-phosphate + D-Erythrose4-phosphate <-> 6-O-phosphonato-beta-D-fructofuranose + Glyceraldehyde3-phosphate  (cytosol)
   Genes: gvg:HMPREF0421_20791

9. D-Arabino-Hex-3-Ulose-6-Phosphate Isomerase (rxn16622_c), EC 5.3.1.27
   D-arabino-6-Phospho-hex-3-ulose <-> 6-O-phosphonato-beta-D-fructofuranose  (cytosol)
   Genes: gvg:HMPREF0421_21239

10. D-Xylulose 5-Phosphate D-Glyceraldehyde-3-Phosphate-Lyase (Adding Phosphate; Acetyl-Phosphate-Forming) (rxn01187_c), EC 4.1.2.22, 4.1.2.9
   Phosphate + D-Xylulose5-phosphate -> H2O + Glyceraldehyde3-phosphate + Acetylphosphate  (cytosol)
   Genes: gvg:HMPREF0421_20576

11. 6-phosphoglucose dehydrogenase (rxn38115_c), EC 1.1.1.49
   NADP + beta-D-Glucose 6-phosphate <-> 6-phospho-D-glucono-1-5-lactone + NADPH + H+  (cytosol)
   Genes: gvg:HMPREF0421_21326

12. 6-Phosphogluconolactonase (rxn19018_c), EC 3.1.1.31
   H2O + 6-phospho-D-glucono-1-5-lactone <-> H+ + 6-Phospho-D-gluconate  (cytosol)
   Genes: gvg:HMPREF0421_21328

13. Gluconokinase (rxn34226_c), EC 2.7.1.12
   GLCN + ATP <-> ADP + H+ + 6-Phospho-D-gluconate  (cytosol)
   Genes: gvg:HMPREF0421_20297

14. Phosphoglucomutase (rxn34262_c), EC 5.4.2.2, 5.4.2.7
   Ribose 1-phosphate <-> alpha-D-Ribose 5-phosphate  (cytosol)
   Genes: stur:STURON_00823 or gvg:HMPREF0421_20388 or jaz:YQ44_22100

15. 2-Deoxy-D-ribose 1-phosphate 1,5-phosphomutase (rxn01986_c), EC 5.4.2.7
   deoxyribose-1-phosphate <-> deoxyribose-5-phosphate  (cytosol)
   Genes: jaz:YQ44_22100

16. Deoxyribokinase (rxn01987_c), EC 2.7.1.15
   deoxyribose-5-phosphate + ADP + H+ <-> Thyminose + ATP  (cytosol)
   Genes: gvg:HMPREF0421_20202 or mbj:KQ51_01759 or gvg:HMPREF0421_21161 or phau:PH4a_17015